One subsystem of 90245.4 (emmamglass/PATHGENN), a genome-scale metabolic model of Oligella urethralis: 42 reactions.
The model file names no subsystems; reactions are grouped by the subsystem or pathway that their identifiers have in BiGG, VMH, KEGG or MetaCyc, so a group may be only a fragment of its pathway.

- Tetrathionate [extracellular] + methymenaquinol 7 [extracellular] <=> methylmenaquinone 7 [cytosol] + 2 H2S2O3 [cytosol]. Tetrathionate Reductase, no gene assigned.
- Sulfite [extracellular] + 3 methymenaquinol 7 [extracellular] <=> 3 H2O [cytosol] + H2S [cytosol] + 3 methylmenaquinone 7 [cytosol]. Sulfite Reductase (methylmenaquinone), no gene assigned.
- Oxaloacetate [extracellular] + H+ [extracellular] + Citrate [extracellular] <=> Oxaloacetate [cytosol] + H+ [cytosol] + Citrate [cytosol]. JM_Cre_733, no gene assigned.
- Co2+ [extracellular] + H2O [extracellular] + ATP [cytosol] <=> ADP [cytosol] + Phosphate [cytosol] + H+ [cytosol] + Co2+ [cytosol]. Rxnbwi-115367.Ce, no gene assigned.
- Folate [extracellular] <=> Folate [cytosol]. Folate Transport (Plasma Membrane), no gene assigned.
- Citrulline [extracellular] <=> Citrulline [cytosol]. TRANS-RXN-227.cm, no gene assigned.
- Sulfite [extracellular] + H+ [extracellular] <=> H+ [cytosol] + Sulfite [cytosol]. sulfate transport exchange via proton symport, no gene assigned.
- Mn2+ [extracellular] + H2O [extracellular] + ATP [cytosol] <=> Mn2+ [cytosol] + ADP [cytosol] + Phosphate [cytosol] + H+ [cytosol]. Abc-Type Manganese Permease Complex (EC 3.6.3.35, 3.A.1.15.-, 7.2.2.c), no gene assigned.
- Adenosine [extracellular] <=> Adenosine [cytosol]. Trans-Rxnavi-26458.Ce.Brachyexp.Adenosine_Adenosine, no gene assigned.
- Deoxycytidine [extracellular] <=> Deoxycytidine [cytosol]. deoxycytidine transport via diffusion (extracellular to periplasm), no gene assigned.
- Phosphoenolpyruvate [cytosol] + D-Fructose [extracellular] => Pyruvate [cytosol] + D-fructose-6-phosphate [cytosol]. Fructose transport via PEP:Pyr PTS (f6p generating), no gene assigned.
- Riboflavin [extracellular] <=> Riboflavin [cytosol]. Riboflavin permease, no gene assigned.
- H2O [extracellular] + ATP [cytosol] + Thiamin [extracellular] => ADP [cytosol] + Phosphate [cytosol] + H+ [cytosol] + Thiamin [cytosol]. thiamine transport via ABC system (periplasm) (EC 7.6.2.p), no gene assigned.
- 2 L-Histidine [extracellular] + 2 H+ [extracellular] <=> 2 H+ [cytosol] + 2 L-Histidine [cytosol]. Cotransport of L-histidine and H+, no gene assigned.
- 2 L-Methionine [extracellular] + 2 H+ [extracellular] <=> 2 L-Methionine [cytosol] + 2 H+ [cytosol]. Cotransport of L-methionine and H+, no gene assigned.
- Pyridoxol [extracellular] <=> Pyridoxol [cytosol]. Vitamin B6 Transport (Plasma Membrane), no gene assigned.
- L-Asparagine [extracellular] + H2O [extracellular] + ATP [cytosol] => ADP [cytosol] + Phosphate [cytosol] + H+ [cytosol] + L-Asparagine [cytosol]. L-asparagine transport via ABC system (periplasm) (EC 3.6.3.21), no gene assigned.
- 2 Cl- [extracellular] + H+ [extracellular] <=> H+ [cytosol] + 2 Cl- [cytosol]. Chloride/Proton Antiport, no gene assigned.
- 3 ADP [cytosol] + 3 Phosphate [extracellular] + 14 H+ [extracellular] <=> 3 H2O [cytosol] + 3 ATP [cytosol] + 11 H+ [cytosol]. Light_rxn_2, no gene assigned.
- H2O [extracellular] + ATP [cytosol] + Mg [extracellular] => ADP [cytosol] + Phosphate [cytosol] + H+ [cytosol] + Mg [cytosol]. Mg2+-Importing Atpase (EC 3.6.3.2, 7.2.2.m), no gene assigned.
- 2 NADPH [cytosol] + O2 [cytosol] + 14 H+ [cytosol] => 2 H2O [extracellular] + 2 NADP [cytosol] + 12 H+ [extracellular]. Light_rxn_1, no gene assigned.
- 2 L-Phenylalanine [extracellular] + 2 H+ [extracellular] <=> 2 L-Phenylalanine [cytosol] + 2 H+ [cytosol]. Cotransport of L-phenylalanine and H+, no gene assigned.
- L-Valine [extracellular] + H2O [extracellular] + ATP [cytosol] => ADP [cytosol] + Phosphate [cytosol] + H+ [cytosol] + L-Valine [cytosol]. Nonpolar-Amino-Acid-Transporting Atpase (EC 3.6.3.22), no gene assigned.
- Sulfate [extracellular] + 2 Na+ [extracellular] <=> Sulfate [cytosol] + 2 Na+ [cytosol]. sulfate transport via sodium symport, no gene assigned.
- PAN [extracellular] <=> PAN [cytosol]. Pantothenate transport via diffusion (extracellular to periplasm), no gene assigned.
- L-Proline [extracellular] + H2O [extracellular] + ATP [cytosol] => ADP [cytosol] + Phosphate [cytosol] + H+ [cytosol] + L-Proline [cytosol]. Nonpolar-Amino-Acid-Transporting Atpase (EC 3.6.3.22), no gene assigned.
- H2O [extracellular] + ATP [cytosol] + L-Tryptophan [extracellular] => ADP [cytosol] + Phosphate [cytosol] + L-Tryptophan [cytosol] + H+ [cytosol]. Nonpolar-Amino-Acid-Transporting Atpase (EC 3.6.3.22), no gene assigned.
- 2 H+ [extracellular] + 2 L-Leucine [extracellular] <=> 2 H+ [cytosol] + 2 L-Leucine [cytosol]. Cotransport of L-leucine and H+, no gene assigned.
- H2O [extracellular] + Phosphate [extracellular] + ATP [cytosol] => ADP [cytosol] + 2 Phosphate [cytosol] + H+ [cytosol]. Phosphate-Transporting Atpase (EC 3.6.3.27, 3.A.1.7.-, 7.3.2.1), no gene assigned.
- H2O [extracellular] + ATP [cytosol] + Ca2+ [extracellular] <=> ADP [cytosol] + Phosphate [cytosol] + Ca2+ [cytosol] + H+ [cytosol]. calcium efflux  via ABC system (EC 3.6.3.-, 3.6.3.8, 7.2.2.h), no gene assigned.
- BIOT [extracellular] + H2O [extracellular] + ATP [cytosol] => ADP [cytosol] + Phosphate [cytosol] + H+ [cytosol] + BIOT [cytosol]. Biotin ABC transporter, no gene assigned.
- L-Glutamate [extracellular] + L-Aspartate [extracellular] <=> L-Glutamate [cytosol] + L-Aspartate [cytosol]. aspartate-glutamate peroxisomal shuttle, no gene assigned.
- L-Isoleucine [extracellular] + H2O [extracellular] + ATP [cytosol] => ADP [cytosol] + Phosphate [cytosol] + H+ [cytosol] + L-Isoleucine [cytosol]. Nonpolar-Amino-Acid-Transporting Atpase (EC 3.6.3.22), no gene assigned.
- 2 L-Alanine [extracellular] + 2 H+ [extracellular] <=> 2 L-Alanine [cytosol] + 2 H+ [cytosol]. Cotransport of L-alanine and H+, no gene assigned.
- 2 Glycine [extracellular] + 2 H+ [extracellular] <=> 2 Glycine [cytosol] + 2 H+ [cytosol]. Cotransport of L-glycine and H+, no gene assigned.
- L-Arginine [extracellular] + L-Glutamine [extracellular] <=> L-Arginine [cytosol] + L-Glutamine [cytosol]. sodium independent glutamine/arginine exchange, no gene assigned.
- D-Glucose [extracellular] + Phosphoenolpyruvate [cytosol] => Pyruvate [cytosol] + D-glucose-6-phosphate [cytosol]. D-glucose transport via PEP:Pyr PTS (periplasm), no gene assigned.
- 2 H+ [extracellular] + 2 L-Cysteine [extracellular] <=> 2 H+ [cytosol] + 2 L-Cysteine [cytosol]. Cotransport of L-cysteine and H+, no gene assigned.
- L-Lysine [extracellular] + H2O [extracellular] + ATP [cytosol] => ADP [cytosol] + Phosphate [cytosol] + L-Lysine [cytosol] + H+ [cytosol]. Atp Phosphohydrolase (Polar-Amino-Acid-Importing) (EC 3.6.3.21), no gene assigned.
- 2 L-Serine [extracellular] + 2 H+ [extracellular] <=> 2 L-Serine [cytosol] + 2 H+ [cytosol]. Cotransport of L-serine and H+, no gene assigned.
- H2O [extracellular] + ATP [cytosol] + L-Tyrosine [extracellular] => ADP [cytosol] + Phosphate [cytosol] + H+ [cytosol] + L-Tyrosine [cytosol]. ATP phosphohydrolase (polar-amino-acid-importing) (EC 3.6.3.21), no gene assigned.
- L-Threonine [extracellular] <=> L-Threonine [cytosol]. L-threonine transport via diffusion (extracellular to periplasm), no gene assigned.

Subsystem: Transport